Model Exported from COBRA Toolbox (emilpaulitz/PCM): MetaCyc:dTDP-beta-L-rhamnose biosynthesis
Organism: an organism or community that the file does not name
4 reactions and 5 genes.

reaction | equation | compartment | EC | gene rule | PMID
PGM_h: Phosphoglucomutase | beta-D-glucose 6-phosphate ⇌ Glucose 1-phosphate | chloroplast | 5.4.2.2 | LOC117838479 or lcl_NC_048271.1_prot_XP_034573833.1_1243 | -
R08639: alpha-D-glucose 1,6-phosphomutase | 2 H+, proton + Glucose 1-phosphate ⇌ D-Glucose 6-phosphate | chloroplast | 5.4.2.2 | LOC117838479 | -
R06514: dTDP-4-dehydro-6-deoxy-alpha-D-glucose 3,5-epimerase; | dTDP-4-oxo-6-deoxy-D-glucose → dTDP-4-dehydro-beta-L-rhamnose | chloroplast | 5.1.3.13 | Potri.001G112000 or Potri.003G120000 or Potri.018G008800 | -
R02777: dTDP-beta-L-rhamnose:NADP+ 4-oxidoreductase; | NADPH + H+, proton + dTDP-4-dehydro-beta-L-rhamnose → NADP+ + dTDP-L-rhamnose | chloroplast | 1.1.1.133 | Potri.001G112000 or Potri.003G120000 or Potri.018G008800 | -